AGORA2 Escherichia coli P0304777 10: Arginine and proline metabolism
Organism: Escherichia coli P0304777 10
35 reactions and 29 genes.

1. 5-deoxyadenosine nuclosidase
   5-Deoxyadenosine + Water -> 5-deoxyribose + Adenine  (cytosol)

2. Trans-aconitate methyltransferase, EC 2.1.1.144
   trans-Aconitate + S-Adenosyl-L-methionine -> E-3-carboxy-2-pentenedioate 6-methyl ester + S-Adenosyl-L-homocysteine  (cytosol)
   Genes: ECP030477710_RS10250
   MetaNetX MNXR441

3. acetylornithine transaminase, EC 2.6.1.11
   N(2)-acetyl-L-ornithine + 2-Oxoglutarate <-> 2-acetamido-5-oxopentanoate + L-glutamate  (cytosol)
   Genes: 1116171.3.4656_7.peg
   MetaNetX MNXR30610

4. glutamate 5-kinase, EC 2.7.2.11
   ATP + L-glutamate -> ADP + L-Glutamate 5-phosphate  (cytosol)
   Genes: 1116171.3.677.peg
   MetaNetX MNXR32778

5. Glutamate-5-semialdehyde dehydrogenase, reversible, EC 1.2.1.41
   L-Glutamate 5-phosphate + proton + Nicotinamide adenine dinucleotide phosphate - reduced <-> L-Glutamate 5-semialdehyde + Nicotinamide adenine dinucleotide phosphate + hydrogenphosphate  (cytosol)
   Genes: 1116171.3.678.peg
   MetaNetX MNXR2454

6. ornithine transacetylase, EC 2.3.1.35
   N(2)-acetyl-L-ornithine + L-glutamate <-> N-acetyl-L-glutamate(2-) + Ornithine  (cytosol)
   Genes: 1116171.3.4655_17.peg
   MetaNetX MNXR32051

7. acetylglutamate kinase, EC 2.7.2.8
   N-acetyl-L-glutamate(2-) + ATP -> N-acetyl-L-gamma-glutamyl phosphate(3-) + ADP  (cytosol)
   Genes: ECP030477710_RS23540
   MetaNetX MNXR382

8. Adenosylmethionine Decarboxylase, EC 4.1.1.50
   S-Adenosyl-L-methionine + proton -> S-Adenosylmethioninamine + Carbon dioxide  (cytosol)
   Genes: ECP030477710_RS02735
   Rhea 15984; KEGG R00178; MetaNetX MNXR95455

9. allophanate hydrolase, EC 3.5.1.54
   Allophanate + Water + 3 proton -> 2 Carbon dioxide + 2 Ammonium  (cytosol)
   Genes: ECP030477710_RS05450 and ECP030477710_RS05445
   MetaNetX MNXR81667

10. amidase, EC 3.5.1.4
   4-Guanidinobutanamide + Water -> 4-Guanidinobutanoate + Ammonium  (cytosol)
   Genes: ECP030477710_RS03305
   MetaNetX MNXR81677

11. amidase, EC 3.5.1.4
   Water + 2-Phenylacetamide -> Ammonium + phenylacetate  (cytosol)
   Genes: ECP030477710_RS03305
   MetaNetX MNXR81678

12. amidase, EC 3.5.1.4
   Acetamide + Water -> Acetate + Ammonium  (cytosol)
   Genes: ECP030477710_RS03305
   MetaNetX MNXR81680

13. amidase, EC 3.5.1.4
   Acrylamide + Water -> acrylate + Ammonium  (cytosol)
   Genes: ECP030477710_RS03305
   MetaNetX MNXR81681

14. arginine decarboxylase, EC 4.1.1.19
   L-arginine + proton -> agmatinium(2+) + Carbon dioxide  (cytosol)
   Genes: ECP030477710_RS24290 or ECP030477710_RS18045
   MetaNetX MNXR778

15. agmatinase, EC 3.5.3.11
   agmatinium(2+) + Water -> Putrescine + Urea  (cytosol)
   Genes: ECP030477710_RS18035
   MetaNetX MNXR558

16. Putrescine Transaminase, EC 2.6.1.29
   2-Oxoglutarate + Putrescine -> 4-Aminobutanal + L-glutamate  (cytosol)
   Genes: ECP030477710_RS18935
   MetaNetX MNXR32288

17. Arginine succinyltransferase, EC 2.3.1.109
   L-arginine + Succinyl-CoA -> Coenzyme A + proton + N2-Succinyl-L-arginine  (cytosol)
   Genes: ECP030477710_RS11485
   MetaNetX MNXR879

18. Succinylarginine dihydrolase, EC 2.6.1.69
   2 Water + 2 proton + N2-Succinyl-L-arginine -> Carbon dioxide + 2 Ammonium + N2-Succinyl-L-ornithine  (cytosol)
   Genes: ECP030477710_RS11475
   MetaNetX MNXR84149

19. Succinylornithine transaminase, EC 2.6.1.81
   2-Oxoglutarate + N2-Succinyl-L-ornithine -> L-glutamate + N2-Succinyl-L-glutamate 5-semialdehyde  (cytosol)
   Genes: ECP030477710_RS11490
   MetaNetX MNXR32423

20. Succinylglutamic semialdehyde dehydrogenase, EC 1.2.1.71
   Water + Nicotinamide adenine dinucleotide + N2-Succinyl-L-glutamate 5-semialdehyde -> 2 proton + Nicotinamide adenine dinucleotide - reduced + N2-Succinyl-L-glutamate  (cytosol)
   Genes: ECP030477710_RS11480
   MetaNetX MNXR4831

21. Succinylglutamate desuccinylase, EC 3.5.1.96
   Water + N2-Succinyl-L-glutamate -> L-glutamate + Succinate  (cytosol)
   Genes: ECP030477710_RS11470
   MetaNetX MNXR32394

22. Carbamate kinase
   ATP + Carbon dioxide + Ammonium -> ADP + Carbamoyl phosphate + 2 proton  (cytosol)
   Genes: ECP030477710_RS04610 or ECP030477710_RS03675

23. L-Erythro-4-Hydroxyglutamate:2-Oxoglutarate Aminotransferase, EC 2.6.1.1
   2-Oxoglutarate + erythro-4-hydroxy-L-glutamate(1-) -> 4-hydroxy-2-oxoglutarate(2-) + L-glutamate  (cytosol)
   Genes: ECP030477710_RS06950
   MetaNetX MNXR33771

24. 2-dehydro-3-deoxy-phosphogluconate aldolase, EC 4.1.2.14
   4-hydroxy-2-oxoglutarate(2-) <-> glyoxylate + Pyruvate  (cytosol)
   Genes: ECP030477710_RS12050 and ECP030477710_RS12050
   MetaNetX MNXR1487

25. gamma-glutamyl-gamma aminobutyric acid dehydrogenase, EC 1.2.1.-
   gamma-glutamyl-gamma-butyraldehyde + Water + Nicotinamide adenine dinucleotide phosphate <-> gamma-glutamyl-gamma aminobutyric acid + 2 proton + Nicotinamide adenine dinucleotide phosphate - reduced  (cytosol)
   Genes: ECP030477710_RS09105
   MetaNetX MNXR2598

26. Gamma-glutamyl-gamma aminobutyric acid dehydrogenase, NAD, EC 1.2.1.-
   gamma-glutamyl-gamma-butyraldehyde + Water + Nicotinamide adenine dinucleotide <-> gamma-glutamyl-gamma aminobutyric acid + 2 proton + Nicotinamide adenine dinucleotide - reduced  (cytosol)
   Genes: ECP030477710_RS09105
   MetaNetX MNXR85589

27. methylthioadenosine nucleosidase, EC 3.2.2.16
   5-Methylthioadenosine + Water -> 5-Methylthio-D-ribose + Adenine  (cytosol)
   Genes: ECP030477710_RS02935 and ECP030477710_RS02935
   MetaNetX MNXR3638

28. L-ProlineNADP+ 5-oxidoreductase, EC 1.5.1.2
   Nicotinamide adenine dinucleotide phosphate + L-proline <-> 1-Pyrroline-5-carboxylate + 2 proton + Nicotinamide adenine dinucleotide phosphate - reduced  (cytosol)
   Genes: ECP030477710_RS03965
   MetaNetX MNXR7299

29. L-ProlineNAD+ 5-Oxidoreductase, EC 1.5.1.2, 1.5.99.8
   Nicotinamide adenine dinucleotide + L-proline -> 1-Pyrroline-5-carboxylate + 2 proton + Nicotinamide adenine dinucleotide - reduced  (cytosol)
   Genes: ECP030477710_RS03965
   Rhea 14108; KEGG R01248; MetaNetX MNXR102303

30. Proline Dehydrogenase, EC 1.5.-.-, 1.5.99.8
   Flavin adenine dinucleotide oxidized + L-proline -> 1-Pyrroline-5-carboxylate + Flavin adenine dinucleotide reduced + proton  (cytosol)
   Genes: ECP030477710_RS07405
   KEGG R10507; MetaNetX MNXR103187

31. Proline dehydrogenase (trans-4-Hydroxy-L-proline), EC 1.5.99.8
   trans-4-hydroxy-L-proline + Flavin adenine dinucleotide oxidized <-> L-1-Pyrroline-3-hydroxy-5-carboxylate + Flavin adenine dinucleotide reduced + proton  (cytosol)
   Genes: ECP030477710_RS07405
   MetaNetX MNXR85051

32. Glutathionylspermidine amidase, EC 3.5.1.78
   Glutathionylspermidine + Water -> Reduced glutathione + Spermidine  (cytosol)
   Genes: ECP030477710_RS18380
   MetaNetX MNXR2822

33. Glutathionylspermidine synthetase, EC 6.3.1.8
   ATP + Reduced glutathione + Spermidine -> ADP + Glutathionylspermidine + proton + hydrogenphosphate  (cytosol)
   Genes: ECP030477710_RS18380
   MetaNetX MNXR2823

34. Spermidine acetyltransferase, EC 2.3.1.57
   Acetyl-CoA + Spermidine -> N(1)-acetylspermidinium(2+) + Coenzyme A + proton  (cytosol)
   Genes: ECP030477710_RS10620
   MetaNetX MNXR104491

35. Spermidine acetyltransferase (N8), EC 2.3.1.57, 2.6.1.29
   Acetyl-CoA + Spermidine -> Coenzyme A + proton + N(8)-acetylspermidinium(2+)  (cytosol)
   Genes: ECP030477710_RS10620
   MetaNetX MNXR104492